vanillin and vanillate degradation I in an organism or community that the file does not name
Subsystem of PJ (cumbof/muODE), a genome-scale metabolic model of an organism or community that the file does not name. It holds 3 reactions and 1 gene.

1. vanillin:NAD oxidoreductase (rxn03969_c0), EC 1.2.1.67
   H2O + NAD + Vanillin -> 2 H+ + NADH + Vanillate  (cytosol)
   Genes: CP102285_1_1276

2. G6PDH1 (rxn10902_c0), EC 1.2.1.67
   NAD + D-glucose-6-phosphate -> H+ + NADH + 6-phospho-D-glucono-1-5-lactone  (cytosol)
   Genes: CP102285_1_1276

3. Vanillin: NAD oxidoreductase (34dhbald) (rxn12681_c0), EC 1.2.1.67
   H2O + NAD + Protocatechualdehyde <-> H+ + NADH + Protocatechuate  (cytosol)
   Genes: CP102285_1_1276